. (ModelSEED/MicrobiomeNotebooks): archaetidylserine and archaetidylethanolamine biosynthesis
Organism: Clostridium sp. ATCC 29733
4 reactions.
The model file names no subsystems; reactions are grouped by the subsystem or pathway that their identifiers have in BiGG, VMH, KEGG or MetaCyc, so a group may be only a fragment of its pathway.

reaction | equation | compartment | EC | gene rule | PMID
rxn44084_c0 | (2S)-2,3-bis{[(3R,7R,11R)-3,7,11,15-tetramethylhexadecyl]oxy}propyl phosphate + CTP → 5'-O-[({[(2S)-2,3-bis{[(3R,7R,11R)-3,7,11,15-tetramethylhexadecyl]oxy}propoxy]phosphinato}oxy)phosphinato]cytidine + PPi | cytosol | 2.7.7.67 | - | -
rxn41413_c0 | L-Serine + 5'-O-[({[(2S)-2,3-bis{[(3R,7R,11R)-3,7,11,15-tetramethylhexadecyl]oxy}propoxy]phosphinato}oxy)phosphinato]cytidine → CMP + H+ + (2S,8S,13R,17R,21R)-2-azaniumyl-13,17,21,25-tetramethyl-5-oxido-8-{[(3R,7R,11R)-3,7,11,15-tetramethylhexadecyl]oxy}-4,6,10-trioxa-5-phosphahexacosan-1-oate 5-oxide | cytosol | 2.7.8.38 | - | -
rxn45998_c0 | H+ + (2S,8S,13R,17R,21R)-2-azaniumyl-13,17,21,25-tetramethyl-5-oxido-8-{[(3R,7R,11R)-3,7,11,15-tetramethylhexadecyl]oxy}-4,6,10-trioxa-5-phosphahexacosan-1-oate 5-oxide → CO2 + 2,3-O-phytanyl-sn-glycero-1-phosphoethanolamine | cytosol | - | - | -
rxn21234_c0: archaetidylserine decarboxylase | H+ + (2S,8S,12E,16E,20E)-2-azaniumyl-13,17,21,25-tetramethyl-5-oxido-8-{[(2E,6E,10E)-3,7,11,15-tetramethylhexadeca-2,6,10,14-tetraen-1-yl]oxy}-4,6,10-trioxa-5-phosphahexacosa-12,16,20,24-tetraen-1-oate 5-oxide → CO2 + 2,3-bis-O-geranylgeranyl-sn-glycero-1-phosphoethanolamine | cytosol | - | - | -